Pathway: Histidine metabolism - Paenibacillus polymyxa SC2
KEGG pathway ppm00340
Organism: Paenibacillus polymyxa SC2 (Prokaryotes > Bacteria > Bacilli > Paenibacillus)
Projected from a reference pathway through KEGG orthologs, so not all of it need apply to this organism.
Class: Metabolism > Amino acid metabolism

## Histidine biosynthesis, PRPP => histidine (module M00026, complete in this genome)
1. 5-Phospho-alpha-D-ribose 1-diphosphate <=> 1-(5-Phospho-D-ribosyl)-ATP. 1-(5-Phospho-D-ribosyl)-ATP + Diphosphate <=> ATP + 5-Phospho-alpha-D-ribose 1-diphosphate (R01071, EC 2.4.2.17). Catalysed by ATP phosphoribosyltransferase: hisG (PPSC2_00850); ATP phosphoribosyltransferase regulatory subunit: hisZ (PPSC2_00845).
2. 1-(5-Phospho-D-ribosyl)-ATP => Phosphoribosyl-AMP. 1-(5-Phospho-D-ribosyl)-ATP + H2O <=> Phosphoribosyl-AMP + Diphosphate (R04035, EC 3.6.1.31). Catalysed by phosphoribosyl-AMP cyclohydrolase / phosphoribosyl-ATP pyrophosphohydrolase: hisI (PPSC2_00880).
3. Phosphoribosyl-AMP => 5-(5-Phospho-D-ribosylaminoformimino)-1-(5-phosphoribosyl)-imidazole-4-carboxamide. Phosphoribosyl-AMP + H2O <=> 5-(5-Phospho-D-ribosylaminoformimino)-1-(5-phosphoribosyl)-imidazole-4-carboxamide (R04037, EC 3.5.4.19). Catalysed by phosphoribosyl-AMP cyclohydrolase / phosphoribosyl-ATP pyrophosphohydrolase: hisI.
4. 5-(5-Phospho-D-ribosylaminoformimino)-1-(5-phosphoribosyl)-imidazole-4-carboxamide <=> N-(5'-Phospho-D-1'-ribulosylformimino)-5-amino-1-(5''-phospho-D-ribosyl)-4-imidazolecarboxamide (R04640, EC 5.3.1.16). Catalysed by phosphoribosylformimino-5-aminoimidazole carboxamide ribotide isomerase: hisA (PPSC2_00870).
5. N-(5'-Phospho-D-1'-ribulosylformimino)-5-amino-1-(5''-phospho-D-ribosyl)-4-imidazolecarboxamide => D-erythro-1-(Imidazol-4-yl)glycerol 3-phosphate. N-(5'-Phospho-D-1'-ribulosylformimino)-5-amino-1-(5''-phospho-D-ribosyl)-4-imidazolecarboxamide + L-Glutamine <=> D-erythro-1-(Imidazol-4-yl)glycerol 3-phosphate + 1-(5'-Phosphoribosyl)-5-amino-4-imidazolecarboxamide + L-Glutamate (R04558, EC 4.3.2.10). Catalysed by imidazole glycerol-phosphate synthase subunit HisF: hisF (PPSC2_00875); imidazole glycerol-phosphate synthase subunit HisH: hisH (PPSC2_00865).
6. D-erythro-1-(Imidazol-4-yl)glycerol 3-phosphate => 3-(Imidazol-4-yl)-2-oxopropyl phosphate. D-erythro-1-(Imidazol-4-yl)glycerol 3-phosphate <=> 3-(Imidazol-4-yl)-2-oxopropyl phosphate + H2O (R03457, EC 4.2.1.19). Catalysed by imidazoleglycerol-phosphate dehydratase: hisB (PPSC2_00860).
7. 3-(Imidazol-4-yl)-2-oxopropyl phosphate <=> L-Histidinol phosphate. L-Histidinol phosphate + 2-Oxoglutarate <=> 3-(Imidazol-4-yl)-2-oxopropyl phosphate + L-Glutamate (R03243, EC 2.6.1.9). Catalysed by histidinol-phosphate aminotransferase: hisC (PPSC2_14545).
8. L-Histidinol phosphate => L-Histidinol. L-Histidinol phosphate + H2O <=> L-Histidinol + Orthophosphate (R03013, EC 3.1.3.15). Catalysed by histidinol-phosphatase (PHP family): hisJ1 (PPSC2_00885), hisJ3 (PPSC2_20275).
9. L-Histidinol => L-Histidinal. L-Histidinol + NAD+ <=> L-Histidinal + NADH + H+ (R03012, EC 1.1.1.23). Catalysed by histidinol dehydrogenase: hisD (PPSC2_00855).
10. L-Histidinal => L-Histidine. L-Histidinal + H2O + NAD+ <=> L-Histidine + NADH + H+ (R01163, EC 1.1.1.23). Catalysed by histidinol dehydrogenase: hisD.

## Further reactions
Imidazole-4-acetaldehyde => Imidazole-4-acetate. Imidazole-4-acetaldehyde + NAD+ + H2O <=> Imidazole-4-acetate + NADH + H+ (R04065, EC 1.2.1.3). Catalysed by aldehyde dehydrogenase (NAD+): fusE (PPSC2_00395).

## Modules complete in this genome
Histidine biosynthesis, PRPP => histidine (M00026)
